NAD metabolism in Staphylococcus aureus subsp aureus JH9
Subsystem of AGORA2 Staphylococcus aureus subsp aureus JH9, a genome-scale metabolic model of Staphylococcus aureus subsp aureus JH9, version 2.01. It holds 10 reactions and 8 genes.

1. NAD Kinase (NADK), EC 2.7.1.23
   ATP + NAD+ => ADP + H+ + NADP+  (cytosol)
   Genes: SAURJH9_RS05350

2. NAD kinase (dTTP) (NADK2), EC 2.7.1.23
   dTTP + NAD+ => dTDP + H+ + NADP+  (cytosol)
   Genes: SAURJH9_RS05350

3. Purine-Nucleoside Phosphorylase (PNP), EC 2.4.2.-, 2.4.2.1
   phosphate + N-Ribosylnicotinamide <=> H+ + Nicotinamide + alpha-D-Ribose 1-phosphate  (cytosol)
   Genes: SAURJH9_RS11795 or SAURJH9_RS00650

4. nicotinamidase (NNAM), EC 3.5.1.19
   H2O + Nicotinamide => Nicotinate + Ammonium  (cytosol)
   Genes: SAURJH9_RS10720

5. NAPRTase (NAPRT), EC 2.4.2.11
   H+ + Nicotinate + 5-Phospho-alpha-D-ribose 1-diphosphate => Nicotinate D-ribonucleotide + Diphosphate  (cytosol)
   Genes: SAURJH9_RS10690

6. Nicotinate-Nucleotide Adenylyltransferase (NNATr), EC 2.7.7.1, 2.7.7.18
   ATP + H+ + Nicotinate D-ribonucleotide => Deamino-NAD+ + Diphosphate  (cytosol)
   Genes: 359786.13.1745_4.peg

7. NAD synthase (nh3) (NADS1), EC 6.3.1.5, 6.3.5.1
   ATP + Deamino-NAD+ + Ammonium => AMP + H+ + NAD+ + Diphosphate  (cytosol)
   Genes: 359786.13.2082.peg

8. Nicotinate-nucleotide dimethylbenzimidazole phosphoribosyltransferase (NNDMBRT), EC 2.4.2.21
   5,6-Dimethylbenzimidazole + Nicotinate D-ribonucleotide => N1-(5-Phospho-alpha-D-ribosyl)-5,6-dimethylbenzimidazole + H+ + Nicotinate  (cytosol)

9. nucleotide phosphatase (NP1_r), EC 2.4.2.1
   H+ + Nicotinate + alpha-D-Ribose 1-phosphate <=> Nicotinate D-ribonucleoside + phosphate  (cytosol)
   Genes: SAURJH9_RS00650 or SAURJH9_RS11795

10. Nicotinate D-Ribonucleotide Phosphohydrolase (NT5C), EC 3.1.3.-, 3.1.3.5
   H2O + Nicotinate D-ribonucleotide => Nicotinate D-ribonucleoside + phosphate  (cytosol)
   Genes: SAURJH9_RS00125

Genes: SAURJH9_RS05350, 359786.13.2082.peg, SAURJH9_RS10690, SAURJH9_RS10720, 359786.13.1745_4.peg, SAURJH9_RS00650, SAURJH9_RS11795, SAURJH9_RS00125